Sphingolipid metabolism in Staphylococcus saprophyticus subsp. saprophyticus ATCC 15305 = NCTC 7292
Subsystem of 342451.11 (emmamglass/PATHGENN), a genome-scale metabolic model of Staphylococcus saprophyticus subsp. saprophyticus ATCC 15305 = NCTC 7292. It holds 3 reactions and 4 genes.
The model file names no subsystems; reactions are grouped by the subsystem or pathway that their identifiers have in BiGG, VMH, KEGG or MetaCyc, so a group may be only a fragment of its pathway.
Identifiers like ssp:SSP0105 are KEGG genes, often of other species, which seem to stand in for this genome's matching genes.

reaction | equation | compartment | EC | gene rule | PMID
R06099 | LacCer + H2O ⇌ alpha-D-Galactose + Glucocerebroside | cytosol | 3.2.1.23 | ssp:SSP0105 or mbas:ALGA_0699 | -
Sulfatide sulfohydrolase | Sulfatide + H2O ⇌ Sulfate + H+ + Cerebroside | cytosol | 3.1.6.1, 3.1.6.8 | vir:X953_15095 | -
Acylneuraminyl hydrolase | Cerebroside + 5-acetamido-3,5-dideoxy-D-glycero-beta-D-galacto-non-2-ulopyranosonate ⇌ GM4 + H2O | cytosol | 3.2.1.18 | smb:smi_0601 | -

Genes: smb:smi_0601, ssp:SSP0105, mbas:ALGA_0699, vir:X953_15095